One subsystem of 1263004.0 (lanl/friendlyNets), a genome-scale metabolic model of Firmicutes bacterium CAG:137: 3 reactions.
The model file names no subsystems; reactions are grouped by the subsystem or pathway that their identifiers have in BiGG, VMH, KEGG or MetaCyc, so a group may be only a fragment of its pathway.

1. RXN-9277, EC 1.14.13.-
   NADPH + O2 + H+ + 3-Octaprenyl-4-hydroxybenzoate => 3,4-dihydroxy-5-all-trans-octaprenylbenzoate + H2O + NADP  (cytosol)

2. 3-octaprenyl-4,5-dihydroxybenzoate methyltransferase, EC 2.1.1.114
   S-Adenosyl-L-methionine + 3,4-dihydroxy-5-all-trans-octaprenylbenzoate => S-Adenosyl-homocysteine + H+ + 3-(3,7,11,15,19,23-octamethyltetracosa-2,6,10,14,18,22-hexaenyl) -4-hydroxy-5-methoxy-benzoic acid  (cytosol)

3. RXN-9283, EC 4.1.1.-
   3-(3,7,11,15,19,23-octamethyltetracosa-2,6,10,14,18,22-hexaenyl) -4-hydroxy-5-methoxy-benzoic acid + H+ => CO2 + 2-Octaprenyl-6-methoxyphenol  (cytosol)

Subsystem: ubiquinol-8 biosynthesis (eukaryotic)